Cysteine and methionine metabolism - Methanococcus maripaludis X1
KEGG pathway mmd00270
Organism: Methanococcus maripaludis X1 (Prokaryotes > Archaea > Methanobacteriota > Methanococcus)
Projected from a reference pathway through KEGG orthologs, so not all of it need apply to this organism.
Class: Metabolism > Amino acid metabolism

Cysteine and methionine are sulfur-containing amino acids. Cysteine is synthesized from serine through different pathways in different organism groups. In bacteria and plants, cysteine is converted from serine (via acetylserine) by transfer of hydrogen sulfide. In animals, methionine-derived homocysteine is used as sulfur source and its condensation product with serine (cystathionine) is converted to cysteine. Cysteine is metabolized to pyruvate in multiple routes. Methionine is an essential amino acid, which animals cannot synthesize. In bacteria and plants, methionine is synthesized from aspartate. S-Adenosylmethionine (SAM), synthesized from methionine and ATP, is a methyl group donor in many important transfer reactions including DNA methylation for regulation of gene expression. SAM may also be used to regenerate methionine in the methionine salvage pathway.

Methionine biosynthesis, aspartate => homoserine => methionine (module M00017, partly present):
1. L-Aspartate => 4-Phospho-L-aspartate. ATP + L-Aspartate <=> ADP + 4-Phospho-L-aspartate (R00480, EC 2.7.2.4). Catalysed by aspartate kinase: GYY_05915.
2. 4-Phospho-L-aspartate => L-Aspartate 4-semialdehyde. L-Aspartate 4-semialdehyde + Orthophosphate + NADP+ <=> 4-Phospho-L-aspartate + NADPH + H+ (R02291, EC 1.2.1.11). Catalysed by aspartate-semialdehyde dehydrogenase: GYY_07785.
3. L-Aspartate 4-semialdehyde <=> L-Homoserine. L-Homoserine + NAD+ <=> L-Aspartate 4-semialdehyde + NADH + H+ (R01773, EC 1.1.1.3). Catalysed by homoserine dehydrogenase: GYY_09385. Alternatively: L-Homoserine + NADP+ <=> L-Aspartate 4-semialdehyde + NADPH + H+ (R01775, EC 1.1.1.3). Catalysed by homoserine dehydrogenase: GYY_09385.
4. L-Homoserine <=> O-Succinyl-L-homoserine. Reaction R01777. No gene is listed for this step.
5. O-Succinyl-L-homoserine => L-Cystathionine. Reaction R03260. No gene is listed for this step.
6. From the product of step 3: L-Homoserine => O-Phospho-L-homoserine. ATP + L-Homoserine <=> ADP + O-Phospho-L-homoserine (R01771, EC 2.7.1.39). Catalysed by homoserine kinase: GYY_01510.
7. O-Phospho-L-homoserine => L-Cystathionine. Reaction R13363. No gene is listed for this step.
8. L-Cystathionine => L-Homocysteine. Reaction R01286. No gene is listed for this step.
9. L-Homocysteine => L-Methionine. 5-Methyltetrahydropteroyltri-L-glutamate + L-Homocysteine <=> Tetrahydropteroyltri-L-glutamate + L-Methionine (R04405, EC 2.1.1.14). Catalysed by 5-methyltetrahydropteroyltriglutamate--homocysteine methyltransferase: GYY_02075.

Methionine degradation (module M00035, partly present):
1. L-Methionine => S-Adenosyl-L-methionine. Orthophosphate + Diphosphate + S-Adenosyl-L-methionine <=> ATP + L-Methionine + H2O (R00177, EC 2.5.1.6). Catalysed by S-adenosylmethionine synthetase: GYY_09055.
2. S-Adenosyl-L-methionine => S-Adenosyl-L-homocysteine. S-Adenosyl-L-methionine + DNA cytosine <=> S-Adenosyl-L-homocysteine + 5-Methylcytosine in DNA (R04858, EC 2.1.1.37). Catalysed by DNA (cytosine-5)-methyltransferase 1: GYY_00060.
3. S-Adenosyl-L-homocysteine => L-Homocysteine. Reaction R00192. No gene is listed for this step.
4. L-Serine + L-Homocysteine => L-Cystathionine. Reaction R01290. No gene is listed for this step.

Further reactions:
* S-Adenosyl-L-methionine => S-Adenosylmethioninamine. S-Adenosyl-L-methionine + H+ <=> S-Adenosylmethioninamine + CO2 (R00178, EC 4.1.1.50). Catalysed by S-adenosylmethionine decarboxylase: GYY_08770.
* S-Adenosylmethioninamine => 5'-Methylthioadenosine. S-Adenosylmethioninamine + Putrescine <=> 5'-Methylthioadenosine + Spermidine (R01920, EC 2.5.1.16). Catalysed by spermidine synthase: GYY_08775.
* S-Methyl-5-thio-D-ribose 1-phosphate <=> S-Methyl-5-thio-D-ribulose 1-phosphate (R04420, EC 5.3.1.23). Catalysed by methylthioribose-1-phosphate isomerase: GYY_08945.
* 5'-Methylthioadenosine => 5'-S-Methyl-5'-thioinosine. 5'-Methylthioadenosine + H2O <=> 5'-S-Methyl-5'-thioinosine + Ammonia (R09660, EC 3.5.4.31). Catalysed by 5-methylthioadenosine/S-adenosylhomocysteine deaminase: GYY_08295.
* 5'-S-Methyl-5'-thioinosine => S-Methyl-5-thio-D-ribose 1-phosphate. 5'-S-Methyl-5'-thioinosine + Orthophosphate <=> Hypoxanthine + S-Methyl-5-thio-D-ribose 1-phosphate (R09668, EC 2.4.2.44). Catalysed by 5'-methylthioinosine phosphorylase: GYY_00940.
* L-Aspartate 4-semialdehyde => L-Homocysteine. Hydrogen sulfide + L-Aspartate 4-semialdehyde + 2 Reduced ferredoxin + 2 H+ <=> L-Homocysteine + H2O + 2 Oxidized ferredoxin (R12505, EC 2.8.1.16). Catalysed by L-aspartate semialdehyde sulfurtransferase: GYY_07625; L-aspartate semialdehyde sulfurtransferase ferredoxin: GYY_07620.
* L-Homocysteine => S-Inosyl-L-homocysteine. S-Inosyl-L-homocysteine + H2O <=> Inosine + L-Homocysteine (R12588, EC 3.13.1.9). Catalysed by S-inosyl-L-homocysteine hydrolase: GYY_05320.
* S-Inosyl-L-homocysteine => S-Adenosyl-L-homocysteine. S-Adenosyl-L-homocysteine + H2O <=> S-Inosyl-L-homocysteine + Ammonia (R00193, EC 3.5.4.28). Catalysed by 5-methylthioadenosine/S-adenosylhomocysteine deaminase: GYY_08295.
* 2-Oxobutanoate <=> (S)-2-Aminobutanoate. (S)-2-Aminobutanoate + 2-Oxoglutarate <=> 2-Oxobutanoate + L-Glutamate (R10991, EC 2.6.1.42). Catalysed by branched-chain amino acid aminotransferase: GYY_00670.
* L-Cysteine <=> Pyruvate. L-Cysteine + H2O <=> Hydrogen sulfide + Pyruvate + Ammonia (R00782, EC 4.4.1.28). Catalysed by L-cysteine desulfidase: GYY_08175.
* 3-Sulfino-L-alanine => 3-Sulfinylpyruvate. 3-Sulfino-L-alanine + 2-Oxoglutarate <=> 3-Sulfinylpyruvate + L-Glutamate (R02619, EC 2.6.1.1). Catalysed by aspartate aminotransferase: GYY_06195.
* L-Cysteine <=> Mercaptopyruvate. L-Cysteine + 2-Oxoglutarate <=> Mercaptopyruvate + Glutamate (R00896, EC 2.6.1.1). Catalysed by aspartate aminotransferase: GYY_06195.
* L-Cysteate <=> 3-Sulfopyruvate. L-Cysteate + 2-Oxoglutarate <=> 3-Sulfopyruvate + L-Glutamate (R02433, EC 2.6.1.1). Catalysed by aspartate aminotransferase: GYY_06195.
* 3-Phosphonooxypyruvate <=> 3-Phospho-D-glycerate. 3-Phospho-D-glycerate + NAD+ <=> 3-Phosphonooxypyruvate + NADH + H+ (R01513, EC 1.1.1.95). Catalysed by D-3-phosphoglycerate dehydrogenase / 2-oxoglutarate reductase: GYY_08795.
* (2R)-3-Sulfolactate <=> 3-Sulfopyruvate. (2R)-3-Sulfolactate + NAD+ <=> 3-Sulfopyruvate + NADH + H+ (R07136, EC 1.1.1.37). Catalysed by malate dehydrogenase: GYY_03235.
